KBase model GCF_001013905.1: Fatty Acid Degradation
Organism: Streptomyces leeuwenhoekii
7 reactions and 27 genes.
The model file names no subsystems; reactions are grouped by the subsystem or pathway that their identifiers have in BiGG, VMH, KEGG or MetaCyc, so a group may be only a fragment of its pathway.

- NAD + (S)-3-Hydroxybutyryl-CoA <=> NADH + H+ + Acetoacetyl-CoA in the cytosol. (S)-3-Hydroxybutanoyl-CoA:NAD+ oxidoreductase (EC 1.1.1.211, 1.1.1.35), encoded by ABM27_RS12510 and ABM27_RS06615 and ABM27_RS28800 and ABM27_RS33270 and ABM27_RS07640 and ABM27_RS31765 and ABM27_RS32500 and ABM27_RS09570.
- 2 Acetyl-CoA <=> CoA + Acetoacetyl-CoA in the cytosol. Acetyl-CoA:acetyl-CoA C-acetyltransferase (EC 2.3.1.9), encoded by (ABM27_RS09565 and ABM27_RS31760 and ABM27_RS22115 and ABM27_RS16655 and ABM27_RS12440 and ABM27_RS06620 and ABM27_RS33275) or (ABM27_RS05670 and ABM27_RS31760 and ABM27_RS06795 and ABM27_RS22115 and ABM27_RS16655 and ABM27_RS12440 and ABM27_RS06620 and ABM27_RS33275).
- NADH + H+ + (2E)-Octenoyl-CoA => NAD + Octanoyl-CoA in the cytosol. acyl-CoA dehydrogenase (octanoyl-CoA), encoded by ABM27_RS02945.
- NADH + H+ + (2E)-Tetradecenoyl-CoA => NAD + Myristoyl-CoA in the cytosol. acyl-CoA dehydrogenase (tetradecanoyl-CoA), encoded by ABM27_RS02945.
- (S)-3-Hydroxybutyryl-CoA <=> (R)-3-Hydroxybutanoyl-CoA in the cytosol. (S)-3-Hydroxybutanoyl-CoA 3-epimerase (EC 5.1.2.3), encoded by ABM27_RS06615 and ABM27_RS33270 and ABM27_RS09570.
- (S)-3-Hydroxybutyryl-CoA <=> H2O + Crotonyl-CoA in the cytosol. (S)-3-Hydroxybutanoyl-CoA hydro-lyase (EC 4.2.1.-, 4.2.1.17, 4.2.1.55), encoded by ABM27_RS27650 and ABM27_RS06515 and ABM27_RS31785 and ABM27_RS05955 and ABM27_RS12185 and ABM27_RS09820 and ABM27_RS14180 and ABM27_RS31775 and ABM27_RS09570.
- Crotonyl-CoA + FADH2 => FAD + H+ + Butyryl-CoA in the cytosol. Butanoyl-CoA:oxygen 2-oxidoreductase (EC 1.3.3.6, 1.3.8.1, 1.3.99.-), encoded by ABM27_RS23490.